One subsystem of 521006.8 (emmamglass/Bacterial_Pathogens_GENRE_Database), a genome-scale metabolic model of Neisseria gonorrhoeae NCCP11945: 5 reactions and 9 genes.
The model file names no subsystems; reactions are grouped by the subsystem or pathway that their identifiers have in BiGG, VMH, KEGG or MetaCyc, so a group may be only a fragment of its pathway.
The model names genes by KEGG entries, such as ngk:NGK_1863. These are probably homologs, not this organism's own genes.

- beta-D-Glucose 1-phosphate <=> beta-D-Glucose 6-phosphate in the cytosol. beta-D-Glucose 1-phosphate 1,6-phosphomutase (EC 5.4.2.6), encoded by ngk:NGK_1863.
- UDP => UDP-glucose in the cytosol. UDP-glucose:glycogen 4-alpha-D-glucosyltransferase (EC 2.4.1.11, 2.4.1.12, 2.4.1.168), encoded by tpy:CQ11_05105 or cwo:Cwoe_4652 or kbs:EPA93_41025.
- beta-D-Glucose 1-phosphate + ALPHA-D-GLUCOSE => Maltose + Phosphate in the cytosol. Maltose:phosphate 1-beta-D-glucosyltransferase (EC 2.4.1.8), encoded by ngk:NGK_1865 or ngk:NGK_1866 or ngk:NGK_1864.
- H2O => beta-D-Xylose in the cytosol. D-xylose xylohydrolase (EC 3.2.1.37), encoded by byl:A4V09_02040.
- UDPglucuronate <=> UDPgalacturonate in the cytosol. UDP glucuronic epimerase (EC 5.1.3.6), encoded by deo:CAY53_10930.

Genes: ngk:NGK_1863, tpy:CQ11_05105, cwo:Cwoe_4652, kbs:EPA93_41025, ngk:NGK_1865, ngk:NGK_1866, ngk:NGK_1864, byl:A4V09_02040, deo:CAY53_10930

Subsystem: Starch and sucrose metabolism